One subsystem of Path2Models BMID000000141795, a genome-scale metabolic model of Thermococcus gammatolerans (strain DSM 15229 / JCM 11827 / EJ3): 2 reactions and 3 genes.
The model assigns no subsystems; reactions are grouped by the KEGG pathway of their KEGG reaction, so a group may be only a fragment of its pathway. Arrows are two-way because the pipeline did not curate directions.

reaction | equation | compartment | EC | gene rule | PMID
R05976_c | Dolichyl diphosphate + MNXM9288 ⇌ Protein asparagine + MNXM9308 | intracellular | 2.4.99.18 | TGAM_RS02075 or TGAM_RS04780 | -
GDPmannose:dolichyl-phosphate O-beta-D-mannosyltransferase | H(+) + GDP-alpha-D-mannose + Dolichyl phosphate ⇌ Dolichyl phosphate D-mannose + GDP(2-) | intracellular | 2.4.1.83 | TGAM_RS08410 | -

Subsystem: N-Glycan biosynthesis